Model Exported from COBRA Toolbox (emilpaulitz/PCM): MetaCyc:CMP phosphorylation
Organism: an organism or community that the file does not name
3 reactions and 1 gene.

- Adenosine 5-triphosphate + Cytidine 5-monophosphate + 0.44804 prot_standard -> Adenosine 5-diphosphate + CDP in the chloroplast. ATP:CMP phosphotransferase (EC 2.7.4.14, 2.7.4.25), no gene assigned. Rhea 11600, 11601; KEGG R00512; MetaNetX MNXR190870. Imported from aragem model, gpr from Uniprot
- Adenosine 5-diphosphate + CDP + 0.44804 prot_standard -> Adenosine 5-triphosphate + Cytidine 5-monophosphate in the chloroplast. ATP:CMP phosphotransferase (reversible) (EC 2.7.4.14, 2.7.4.25), no gene assigned. Rhea 11600, 11601; KEGG R00512; MetaNetX MNXR190870. Imported from aragem model, gpr from Uniprot
- Adenosine 5-triphosphate + CDP + 0.00284732 prot_G01219 -> Adenosine 5-diphosphate + Cytidine triphosphate in the chloroplast. ATP:CDP phosphotransferase (EC 2.7.4.6), encoded by ATBur_0_5G61980. Rhea 25237, 25238; KEGG R00570; MetaNetX MNXR188503.